Pyrimidine synthesis in Clostridium difficile R20291
Subsystem of AGORA2 Clostridium difficile R20291, a genome-scale metabolic model of Clostridium difficile R20291, version 2.01. It holds 11 reactions and 20 genes.

- 2 ATP + L-glutamine + Water + Bicarbonate => 2 ADP + Carbamoyl phosphate + L-glutamate + 2 proton + hydrogenphosphate in the cytosol. Carbamoyl-Phosphate Synthase (Glutamine-Hydrolysing) (EC 6.3.5.5), encoded by 645463.3.3632_1.peg or 645463.3.3633_4.peg or 645463.3.3634_1.peg or 645463.3.3635_4.peg.
- L-aspartate + Carbamoyl phosphate => N-Carbamoyl-L-aspartate + proton + hydrogenphosphate in the cytosol. aspartate carbamoyltransferase (EC 2.1.3.2), encoded by 645463.3.198_5.peg.
- (S)-dihydroorotate + Water <=> N-Carbamoyl-L-aspartate + proton in the cytosol. Dihydroorotase (EC 3.5.2.3), encoded by 645463.3.1456_6.peg.
- ATP + L-glutamine + Water + UTP => ADP + CTP + L-glutamate + 2 proton + hydrogenphosphate in the cytosol. CTP Synthase (Glutamine) (EC 6.3.4.2), no gene assigned.
- (S)-dihydroorotate + O2 => Hydrogen peroxide + Orotate in the cytosol. (S)-Dihydroorotateoxygen oxidoreductase (EC 1.3.3.1), encoded by (645463.20.peg.3266 or 645463.20.peg.2149) or (645463.20.peg.203 and 645463.20.peg.204).
- Orotate + 5-Phospho-alpha-D-ribose 1-diphosphate => Orotidine 5-phosphate + Diphosphate in the cytosol. Orotidine-5-phosphate pyrophosphate phosphoribosyltransferase (EC 2.4.2.10), encoded by 645463.3.201_13.peg.
- proton + Orotidine 5-phosphate => Carbon dioxide + UMP in the cytosol. Orotidine-5-Phosphate Decarboxylase (EC 4.1.1.23), encoded by 645463.3.3636_14.peg.
- ATP + Uridine => ADP + proton + UMP in the cytosol. Uridine Kinase (ATP:Uridine) (EC 2.7.1.213, 2.7.1.48), encoded by 645463.20.peg.521.
- GTP + Uridine => GDP + proton + UMP in the cytosol. uridine kinase (GTP:Uridine) (EC 2.7.1.48), encoded by 645463.20.peg.521.
- ITP(3-) + Uridine => proton + IDP(3-) + UMP in the cytosol. uridine kinase (ITP:Uridine) (EC 2.7.1.48), encoded by 645463.20.peg.521.
- alpha-D-Ribose 5-phosphate + uracil <=> Water + Pseudouridine 5-phosphate in the cytosol. yUMP synthetase (EC 4.2.1.70), encoded by ((645463.20.peg.117 or 645463.20.peg.1816) and 645463.20.peg.1239) or ((645463.20.peg.406 or 645463.20.peg.408) and 645463.20.peg.2677 and 645463.20.peg.2121).

Genes: 645463.3.198_5.peg, 645463.3.3632_1.peg, 645463.3.3633_4.peg, 645463.3.3634_1.peg, 645463.3.3635_4.peg, 645463.20.peg.3266, 645463.20.peg.2149, 645463.20.peg.203, 645463.20.peg.204, 645463.3.1456_6.peg, 645463.3.3636_14.peg, 645463.3.201_13.peg, 645463.20.peg.521, 645463.20.peg.117, 645463.20.peg.1816, 645463.20.peg.1239, 645463.20.peg.406, 645463.20.peg.408, 645463.20.peg.2677, 645463.20.peg.2121